One subsystem of AGORA 1.03 Listeria monocytogenes SLCC 2540, a genome-scale metabolic model of Listeria monocytogenes SLCC 2540: 143 reactions and 9 genes (part 2 of 2).

- 15-methyl-trans-hexa-dec-2-enoyl-ACP + proton + Nicotinamide adenine dinucleotide - reduced → 15-methyl-hexa-decanoyl-ACP + Nicotinamide adenine dinucleotide in the cytosol. 15-methyl-trans-hexa-dec-2-enoyl-ACPNAD+ oxidoreductase (A-specific), encoded by 879089.6.peg.971.
- 13-methyl-trans-tetra-dec-2-enoyl-ACP + proton + Nicotinamide adenine dinucleotide - reduced → 13-methyl-tetra-decanoyl-ACP + Nicotinamide adenine dinucleotide in the cytosol. 13-methyl-trans-tetra-dec-2-enoyl-ACPNAD+ oxidoreductase (A-specific), encoded by 879089.6.peg.971.
- 11-methyl-trans-dodec-2-enoyl-ACP + proton + Nicotinamide adenine dinucleotide - reduced → 11-methyl-dodecanoyl-ACP + Nicotinamide adenine dinucleotide in the cytosol. 11-methyl-trans-dodec-2-enoyl-ACPNAD+ oxidoreductase (A-specific), encoded by 879089.6.peg.971.
- 9-methyl-trans-dec-2-enoyl-ACP + proton + Nicotinamide adenine dinucleotide - reduced → 9-methyl-decanoyl-ACP + Nicotinamide adenine dinucleotide in the cytosol. 9-methyl-trans-dec-2-enoyl-ACPNAD+ oxidoreductase (A-specific), encoded by 879089.6.peg.971.
- 7-methyl-trans-oct-2-enoyl-ACP + proton + Nicotinamide adenine dinucleotide - reduced → 7-methyl-octanoyl-ACP + Nicotinamide adenine dinucleotide in the cytosol. 7-methyl-trans-oct-2-enoyl-ACPNAD+ oxidoreductase (A-specific), encoded by 879089.6.peg.971.
- 5-methyl-trans-hex-2-enoyl-ACP + proton + Nicotinamide adenine dinucleotide - reduced → 5-methyl-hexanoyl-ACP + Nicotinamide adenine dinucleotide in the cytosol. 5-methyl-trans-hex-2-enoyl-ACPNAD+ oxidoreductase (A-specific), encoded by 879089.6.peg.971.
- 2-methylbutanoyl-ACP,2-methylbutyryl-ACP + proton + Malonyl-[acyl-carrier protein] → 4-methyl-3-oxo-hexanoyl-ACP + acyl carrier protein + carbon dioxide in the cytosol. 4-methyl-3-oxo-hexanoyl-ACPmalonyl-[acyl-carrier-protein] C-acyltransferase (decarboxylating), encoded by 879089.6.peg.2299 and 879089.6.peg.2298.
- 4-methyl-3-oxo-hexanoyl-ACP + proton + Nicotinamide adenine dinucleotide phosphate - reduced ⇌ 4-methyl-3-hydroxy-hexanoyl-ACP + Nicotinamide adenine dinucleotide phosphate in the cytosol. 4-methyl-3-oxo-hexanoyl-ACPNADP+ oxidoreductase, encoded by 879089.6.peg.1889 or 879089.6.peg.1445 or 879089.6.peg.357.
- 4-methyl-3-hydroxy-hexanoyl-ACP → 4-methyl-trans-hex-2-enoyl-ACP + Water in the cytosol. 4-methyl-3-hydroxy-hexanoyl-ACP hydro-lyase, encoded by 879089.6.peg.2561.
- 4-methyl-trans-hex-2-enoyl-ACP + proton + Nicotinamide adenine dinucleotide phosphate - reduced → 4-methyl-hexanoyl-ACP + Nicotinamide adenine dinucleotide phosphate in the cytosol. 4mthex2eACP[c][e]:nad[c]P+ oxidoreductase (A-specific), encoded by 879089.6.peg.1771.
- 4-methyl-hexanoyl-ACP + proton + Malonyl-[acyl-carrier protein] → 6-methyl-3-oxo-octanoyl-ACP + acyl carrier protein + carbon dioxide in the cytosol. 4-methyl-hexanoyl-ACPmalonyl-[acyl-carrier-protein] C-acyltransferase (decarboxylating), encoded by 879089.6.peg.2299 and 879089.6.peg.2298.
- 6-methyl-3-oxo-octanoyl-ACP + proton + Nicotinamide adenine dinucleotide phosphate - reduced ⇌ 6-methyl-3-hydroxy-octanoyl-ACP + Nicotinamide adenine dinucleotide phosphate in the cytosol. 6-methyl-3-oxo-octanoyl-ACPNADP+ oxidoreductase, encoded by 879089.6.peg.1889 or 879089.6.peg.1445 or 879089.6.peg.357.
- 6-methyl-3-hydroxy-octanoyl-ACP → 6-methyl-trans-oct-2-enoyl-ACP + Water in the cytosol. 6-methyl-3-hydroxy-octanoyl-ACP hydro-lyase, encoded by 879089.6.peg.2561.
- 6-methyl-trans-oct-2-enoyl-ACP + proton + Nicotinamide adenine dinucleotide phosphate - reduced → 6-methyl-octanoyl-ACP + Nicotinamide adenine dinucleotide phosphate in the cytosol. 6mtoct2eACP[c][e]:nad[c]P+ oxidoreductase (A-specific), encoded by 879089.6.peg.1771.
- 6-methyl-octanoyl-ACP + proton + Malonyl-[acyl-carrier protein] → 8-methyl-3-oxo-decanoyl-ACP + acyl carrier protein + carbon dioxide in the cytosol. 6-methyl-octanoyl-ACPmalonyl-[acyl-carrier-protein] C-acyltransferase (decarboxylating), encoded by 879089.6.peg.2299 and 879089.6.peg.2298.
- 8-methyl-3-oxo-decanoyl-ACP + proton + Nicotinamide adenine dinucleotide phosphate - reduced ⇌ 8-methyl-3-hydroxy-decanoyl-ACP + Nicotinamide adenine dinucleotide phosphate in the cytosol. 8-methyl-3-oxo-decanoyl-ACPNADP+ oxidoreductase, encoded by 879089.6.peg.1889 or 879089.6.peg.1445 or 879089.6.peg.357.
- 8-methyl-3-hydroxy-decanoyl-ACP → 8-methyl-trans-dec-2-enoyl-ACP + Water in the cytosol. 8-methyl-3-hydroxy-decanoyl-ACP hydro-lyase, encoded by 879089.6.peg.2561.
- 8-methyl-trans-dec-2-enoyl-ACP + proton + Nicotinamide adenine dinucleotide phosphate - reduced → 8-methyl-decanoyl-ACP + Nicotinamide adenine dinucleotide phosphate in the cytosol. 8mtdec2eACP[c][e]:nad[c]P+ oxidoreductase (A-specific), encoded by 879089.6.peg.1771.
- 8-methyl-decanoyl-ACP + proton + Malonyl-[acyl-carrier protein] → 10-methyl-3-oxo-dodecanoyl-ACP + acyl carrier protein + carbon dioxide in the cytosol. 8-methyl-decanoyl-ACPmalonyl-[acyl-carrier-protein] C-acyltransferase (decarboxylating), encoded by 879089.6.peg.2299 and 879089.6.peg.2298.
- 10-methyl-3-oxo-dodecanoyl-ACP + proton + Nicotinamide adenine dinucleotide phosphate - reduced ⇌ 10-methyl-3-hydroxy-dodecanoyl-ACP + Nicotinamide adenine dinucleotide phosphate in the cytosol. 10-methyl-3-oxo-dodecanoyl-ACPNADP+ oxidoreductase, encoded by 879089.6.peg.1889 or 879089.6.peg.1445 or 879089.6.peg.357.
- 10-methyl-3-hydroxy-dodecanoyl-ACP → 10-methyl-trans-dodec-2-enoyl-ACP + Water in the cytosol. 10-methyl-3-hydroxy-dodecanoyl-ACP hydro-lyase, encoded by 879089.6.peg.2561.
- 10-methyl-trans-dodec-2-enoyl-ACP + proton + Nicotinamide adenine dinucleotide phosphate - reduced → 10-methyl-dodecanoyl-ACP + Nicotinamide adenine dinucleotide phosphate in the cytosol. 10mtddec2eACP[c][e]:nad[c]P+ oxidoreductase (A-specific), encoded by 879089.6.peg.1771.
- 10-methyl-dodecanoyl-ACP + proton + Malonyl-[acyl-carrier protein] → 12-methyl-3-oxo-tetra-decanoyl-ACP + acyl carrier protein + carbon dioxide in the cytosol. 10-methyl-dodecanoyl-ACPmalonyl-[acyl-carrier-protein] C-acyltransferase (decarboxylating), encoded by 879089.6.peg.2299 and 879089.6.peg.2298.
- 12-methyl-3-oxo-tetra-decanoyl-ACP + proton + Nicotinamide adenine dinucleotide phosphate - reduced ⇌ 12-methyl-3-hydroxy-tetra-decanoyl-ACP + Nicotinamide adenine dinucleotide phosphate in the cytosol. 12-methyl-3-oxo-tetra-decanoyl-ACPNADP+ oxidoreductase, encoded by 879089.6.peg.1889 or 879089.6.peg.1445 or 879089.6.peg.357.
- 12-methyl-3-hydroxy-tetra-decanoyl-ACP → 12-methyl-trans-tetra-dec-2-enoyl-ACP + Water in the cytosol. 12-methyl-3-hydroxy-tetra-decanoyl-ACP hydro-lyase, encoded by 879089.6.peg.2561.
- 12-methyl-trans-tetra-dec-2-enoyl-ACP + proton + Nicotinamide adenine dinucleotide phosphate - reduced → 12-methyl-tetra-decanoyl-ACP + Nicotinamide adenine dinucleotide phosphate in the cytosol. 12mtmrs2eACP[c][e]:nad[c]P+ oxidoreductase (A-specific), encoded by 879089.6.peg.1771.
- 12-methyl-tetra-decanoyl-ACP + proton + Malonyl-[acyl-carrier protein] → 14-methyl-3-oxo-hexa-decanoyl-ACP + acyl carrier protein + carbon dioxide in the cytosol. 12-methyl-tetra-decanoyl-ACPmalonyl-[acyl-carrier-protein] C-acyltransferase (decarboxylating), encoded by 879089.6.peg.2299 and 879089.6.peg.2298.
- 14-methyl-3-oxo-hexa-decanoyl-ACP + proton + Nicotinamide adenine dinucleotide phosphate - reduced ⇌ 14-methyl-3-hydroxy-hexa-decanoyl-ACP + Nicotinamide adenine dinucleotide phosphate in the cytosol. 14-methyl-3-oxo-hexa-decanoyl-ACPNADP+ oxidoreductase, encoded by 879089.6.peg.1889 or 879089.6.peg.1445 or 879089.6.peg.357.
- 14-methyl-3-hydroxy-hexa-decanoyl-ACP → 14-methyl-trans-hexa-dec-2-enoyl-ACP + Water in the cytosol. 14-methyl-3-hydroxy-hexa-decanoyl-ACP hydro-lyase, encoded by 879089.6.peg.2561.
- 14-methyl-trans-hexa-dec-2-enoyl-ACP + proton + Nicotinamide adenine dinucleotide phosphate - reduced → 14-methyl-hexa-decanoyl-ACP + Nicotinamide adenine dinucleotide phosphate in the cytosol. 14mtpalm2eACP[c][e]:nad[c]P+ oxidoreductase (A-specific), encoded by 879089.6.peg.1771.
- 14-methyl-trans-hexa-dec-2-enoyl-ACP + proton + Nicotinamide adenine dinucleotide - reduced → 14-methyl-hexa-decanoyl-ACP + Nicotinamide adenine dinucleotide in the cytosol. 14-methyl-trans-hexa-dec-2-enoyl-ACPNAD+ oxidoreductase (A-specific), encoded by 879089.6.peg.971.
- 12-methyl-trans-tetra-dec-2-enoyl-ACP + proton + Nicotinamide adenine dinucleotide - reduced → 12-methyl-tetra-decanoyl-ACP + Nicotinamide adenine dinucleotide in the cytosol. 12-methyl-trans-tetra-dec-2-enoyl-ACPNAD+ oxidoreductase (A-specific), encoded by 879089.6.peg.971.
- 10-methyl-trans-dodec-2-enoyl-ACP + proton + Nicotinamide adenine dinucleotide - reduced → 10-methyl-dodecanoyl-ACP + Nicotinamide adenine dinucleotide in the cytosol. 10-methyl-trans-dodec-2-enoyl-ACPNAD+ oxidoreductase (A-specific), encoded by 879089.6.peg.971.
- 8-methyl-trans-dec-2-enoyl-ACP + proton + Nicotinamide adenine dinucleotide - reduced → 8-methyl-decanoyl-ACP + Nicotinamide adenine dinucleotide in the cytosol. 8-methyl-trans-dec-2-enoyl-ACPNAD+ oxidoreductase (A-specific), encoded by 879089.6.peg.971.
- 6-methyl-trans-oct-2-enoyl-ACP + proton + Nicotinamide adenine dinucleotide - reduced → 6-methyl-octanoyl-ACP + Nicotinamide adenine dinucleotide in the cytosol. 6-methyl-trans-oct-2-enoyl-ACPNAD+ oxidoreductase (A-specific), encoded by 879089.6.peg.971.
- 4-methyl-trans-hex-2-enoyl-ACP + proton + Nicotinamide adenine dinucleotide - reduced → 4-methyl-hexanoyl-ACP + Nicotinamide adenine dinucleotide in the cytosol. 4-methyl-trans-hex-2-enoyl-ACPNAD+ oxidoreductase (A-specific), encoded by 879089.6.peg.971.
- ATP + Coenzyme A + tetradecanoate (n-C14:0) ⇌ AMP + Diphosphate + Tetradecanoyl-CoA (n-C14:0CoA) in the cytosol. fatty-acid--CoA ligase (tetradecanoate), encoded by 879089.6.peg.368.
- ATP + Coenzyme A + Hexadecanoate (n-C16:0) ⇌ AMP + Palmitoyl-CoA (n-C16:0CoA) + Diphosphate in the cytosol. fatty-acid--CoA ligase (hexadecanoate) (EC 6.2.1.3), encoded by 879089.6.peg.368.
- ATP + Coenzyme A + Hexadecenoate (n-C16:1) ⇌ AMP + Hexadecenoyl-CoA (n-C16:1CoA) + Diphosphate in the cytosol. Fatty-Acid- Coenzyme A Ligase (Hexadecenoate), encoded by 879089.6.peg.368.
- ATP + Coenzyme A + octadecanoate (n-C18:0) ⇌ AMP + Diphosphate + Stearoyl-CoA (n-C18:0CoA) in the cytosol. fatty-acid--CoA ligase (octadecanoate) (EC 6.2.1.3), encoded by 879089.6.peg.368.
- ATP + Coenzyme A + octadecenoate (n-C18:1) ⇌ AMP + Octadecenoyl-CoA (n-C18:1CoA) + Diphosphate in the cytosol. fatty-acid--CoA ligase (octadecenoate), encoded by 879089.6.peg.368.
- ATP + Coenzyme A + Fatty acid (Anteiso-C15:0) ⇌ fa4coa,Anteiso-C15:0 CoA Anteisopentadecanoyl-CoA + AMP + Diphosphate in the cytosol. fatty-acid--CoA ligase (ANTEISO15), encoded by 879089.6.peg.368.
- ATP + Coenzyme A + Fatty acid (Anteiso-C17:0) ⇌ fa12coa,Anteiso-C17:0 CoA Anteisoheptadecanoyl-CoA + AMP + Diphosphate in the cytosol. fatty-acid--CoA ligase (ANTEISO17), encoded by 879089.6.peg.368.
- ATP + Coenzyme A + Fatty acid (Iso-C14:0) ⇌ AMP + fa1coa,Iso-C14:0 CoA Isotetradecanoyl-CoA + Diphosphate in the cytosol. fatty-acid--CoA ligase (ISO14), encoded by 879089.6.peg.368.
- ATP + Coenzyme A + Fatty acid (Iso-C15:0) ⇌ AMP + fa3coa,Iso-C15:0 CoA Isopentadecanoyl-CoA + Diphosphate in the cytosol. fatty-acid--CoA ligase (ISO15), encoded by 879089.6.peg.368.
- ATP + Coenzyme A + Fatty acid (iso-C16:0) ⇌ AMP + fa6coa,Iso-C16:0 CoA Isohexadecanoyl-CoA + Diphosphate in the cytosol. fatty-acid--CoA ligase (ISO16), encoded by 879089.6.peg.368.
- ATP + Coenzyme A + Fatty acid (Iso-C17:0) ⇌ AMP + fa11coa, Iso-C17:0 CoA Isoheptadecanoyl-CoA + Diphosphate in the cytosol. fatty-acid--CoA ligase (ISO17), encoded by 879089.6.peg.368.
- Acetyl-ACP + proton + Malonyl-[acyl-carrier protein] → acyl carrier protein + Acetoacetyl-ACP + carbon dioxide in the cytosol. beta-ketoacyl-ACP synthase (EC 2.3.1.-, 2.3.1.179, 2.3.1.180), encoded by 879089.6.peg.2299 and 879089.6.peg.2298.
- Acetoacetyl-ACP + proton + Nicotinamide adenine dinucleotide phosphate - reduced ⇌ (3R)-3-Hydroxyacyl-[acyl-carrier protein] + Nicotinamide adenine dinucleotide phosphate in the cytosol. 3-oxoacyl-[acyl-carrier-protein] reductase (n-C4:0) (EC 1.1.1.100), encoded by 879089.6.peg.1889 or 879089.6.peg.1445 or 879089.6.peg.357.
- (3R)-3-Hydroxyacyl-[acyl-carrier protein] → But-2-enoyl-[acyl-carrier protein] + Water in the cytosol. 3-hydroxyacyl-[acyl-carrier-protein] dehydratase (n-C4:0) (EC 4.2.1.58), encoded by 879089.6.peg.2561.
- But-2-enoyl-[acyl-carrier protein] + proton + Nicotinamide adenine dinucleotide - reduced → Butyryl-ACP (n-C4:0ACP) + Nicotinamide adenine dinucleotide in the cytosol. enoyl-[acyl-carrier-protein] reductase (NADH) (n-C4:0) (EC 2.3.1.-), encoded by 879089.6.peg.971.
- Butyryl-ACP (n-C4:0ACP) + proton + Malonyl-[acyl-carrier protein] → 3-Oxohexanoyl-[acyl-carrier protein] + acyl carrier protein + carbon dioxide in the cytosol. 3-oxoacyl-[acyl-carrier-protein] synthase (n-C6:0) (EC 2.3.1.86), encoded by 879089.6.peg.2299 and 879089.6.peg.2298.
- 3-Oxohexanoyl-[acyl-carrier protein] + proton + Nicotinamide adenine dinucleotide phosphate - reduced ⇌ (R)-3-Hydroxyhexanoyl-[acyl-carrier protein] + Nicotinamide adenine dinucleotide phosphate in the cytosol. 3-oxoacyl-[acyl-carrier-protein] reductase (n-C6:0) (EC 1.1.1.100, 2.3.1.-, 2.3.1.85), encoded by 879089.6.peg.1889 or 879089.6.peg.1445 or 879089.6.peg.357.
- (R)-3-Hydroxyhexanoyl-[acyl-carrier protein] → Water + trans-Hex-2-enoyl-[acyl-carrier protein] in the cytosol. 3-hydroxyacyl-[acyl-carrier-protein] dehydratase (n-C6:0) (EC 2.3.1.-, 2.3.1.85, 2.3.1.86), encoded by 879089.6.peg.2561.
- proton + Nicotinamide adenine dinucleotide - reduced + trans-Hex-2-enoyl-[acyl-carrier protein] → Hexanoyl-ACP (n-C6:0ACP) + Nicotinamide adenine dinucleotide in the cytosol. enoyl-[acyl-carrier-protein] reductase (NADH) (n-C6:0) (EC 2.3.1.-), encoded by 879089.6.peg.971.
- proton + Hexanoyl-ACP (n-C6:0ACP) + Malonyl-[acyl-carrier protein] → 3-Oxooctanoyl-[acyl-carrier protein] + acyl carrier protein + carbon dioxide in the cytosol. 3-oxoacyl-[acyl-carrier-protein] synthase (n-C8:0) (EC 2.3.1.86), encoded by 879089.6.peg.2299 and 879089.6.peg.2298.
- 3-Oxooctanoyl-[acyl-carrier protein] + proton + Nicotinamide adenine dinucleotide phosphate - reduced ⇌ (R)-3-Hydroxyoctanoyl-[acyl-carrier protein] + Nicotinamide adenine dinucleotide phosphate in the cytosol. 3-oxoacyl-[acyl-carrier-protein] reductase (n-C8:0) (EC 1.1.1.100, 2.3.1.-, 2.3.1.85), encoded by 879089.6.peg.1889 or 879089.6.peg.1445 or 879089.6.peg.357.
- (R)-3-Hydroxyoctanoyl-[acyl-carrier protein] → Water + trans-Oct-2-enoyl-[acyl-carrier protein] in the cytosol. 3-hydroxyacyl-[acyl-carrier-protein] dehydratase (n-C8:0) (EC 2.3.1.-, 2.3.1.85, 2.3.1.86), encoded by 879089.6.peg.2561.
- proton + Nicotinamide adenine dinucleotide - reduced + trans-Oct-2-enoyl-[acyl-carrier protein] → Nicotinamide adenine dinucleotide + Octanoyl-ACP (n-C8:0ACP) in the cytosol. enoyl-[acyl-carrier-protein] reductase (NADH) (n-C8:0) (EC 2.3.1.-), encoded by 879089.6.peg.971.
- proton + Malonyl-[acyl-carrier protein] + Octanoyl-ACP (n-C8:0ACP) → 3-Oxodecanoyl-[acyl-carrier protein] + acyl carrier protein + carbon dioxide in the cytosol. 3-oxoacyl-[acyl-carrier-protein] synthase (n-C10:0) (EC 2.3.1.86), encoded by 879089.6.peg.2299 and 879089.6.peg.2298.
- 3-Oxodecanoyl-[acyl-carrier protein] + proton + Nicotinamide adenine dinucleotide phosphate - reduced ⇌ (R)-3-Hydroxydecanoyl-[acyl-carrier protein] + Nicotinamide adenine dinucleotide phosphate in the cytosol. 3-oxoacyl-[acyl-carrier-protein] reductase (n-C10:0) (EC 1.1.1.100, 2.3.1.-, 2.3.1.85), encoded by 879089.6.peg.1889 or 879089.6.peg.1445 or 879089.6.peg.357.
- (R)-3-Hydroxydecanoyl-[acyl-carrier protein] → Water + trans-Dec-2-enoyl-[acyl-carrier protein] in the cytosol. 3-hydroxyacyl-[acyl-carrier-protein] dehydratase (n-C10:0) (EC 2.3.1.-, 2.3.1.85, 2.3.1.86), encoded by 879089.6.peg.2561.
- proton + Nicotinamide adenine dinucleotide - reduced + trans-Dec-2-enoyl-[acyl-carrier protein] → Decanoyl-ACP (n-C10:0ACP) + Nicotinamide adenine dinucleotide in the cytosol. enoyl-[acyl-carrier-protein] reductase (NADH) (n-C10:0) (EC 2.3.1.-), encoded by 879089.6.peg.971.
- Decanoyl-ACP (n-C10:0ACP) + proton + Malonyl-[acyl-carrier protein] → 3-Oxododecanoyl-[acyl-carrier protein] + acyl carrier protein + carbon dioxide in the cytosol. 3-oxoacyl-[acyl-carrier-protein] synthase (n-C12:0) (EC 2.3.1.86), encoded by 879089.6.peg.2299 and 879089.6.peg.2298.
- 3-Oxododecanoyl-[acyl-carrier protein] + proton + Nicotinamide adenine dinucleotide phosphate - reduced ⇌ (R)-3-Hydroxydodecanoyl-[acyl-carrier protein] + Nicotinamide adenine dinucleotide phosphate in the cytosol. 3-oxoacyl-[acyl-carrier-protein] reductase (n-C12:0) (EC 1.1.1.100, 2.3.1.-, 2.3.1.85), encoded by 879089.6.peg.1889 or 879089.6.peg.1445 or 879089.6.peg.357.
- (R)-3-Hydroxydodecanoyl-[acyl-carrier protein] → Water + trans-Dodec-2-enoyl-[acyl-carrier protein] in the cytosol. 3-hydroxyacyl-[acyl-carrier-protein] dehydratase (n-C12:0) (EC 2.3.1.-, 2.3.1.85, 2.3.1.86), encoded by 879089.6.peg.2561.
- proton + Nicotinamide adenine dinucleotide - reduced + trans-Dodec-2-enoyl-[acyl-carrier protein] → Dodecanoyl-ACP (n-C12:0ACP) + Nicotinamide adenine dinucleotide in the cytosol. enoyl-[acyl-carrier-protein] reductase (NADH) (n-C12:0) (EC 2.3.1.-), encoded by 879089.6.peg.971.
- proton + Nicotinamide adenine dinucleotide phosphate - reduced + trans-Dodec-2-enoyl-[acyl-carrier protein] → Dodecanoyl-ACP (n-C12:0ACP) + Nicotinamide adenine dinucleotide phosphate in the cytosol. enoyl-[acyl-carrier-protein] reductase (NADPH) (n-C12:0) (EC 2.3.1.86), encoded by 879089.6.peg.1771.
- proton + Nicotinamide adenine dinucleotide phosphate - reduced + trans-Dec-2-enoyl-[acyl-carrier protein] → Decanoyl-ACP (n-C10:0ACP) + Nicotinamide adenine dinucleotide phosphate in the cytosol. enoyl-[acyl-carrier-protein] reductase (NADPH) (n-C10:0) (EC 2.3.1.86), encoded by 879089.6.peg.1771.
- proton + Nicotinamide adenine dinucleotide phosphate - reduced + trans-Oct-2-enoyl-[acyl-carrier protein] → Nicotinamide adenine dinucleotide phosphate + Octanoyl-ACP (n-C8:0ACP) in the cytosol. enoyl-[acyl-carrier-protein] reductase (NADPH) (n-C8:0) (EC 2.3.1.86), encoded by 879089.6.peg.1771.
- proton + Nicotinamide adenine dinucleotide phosphate - reduced + trans-Hex-2-enoyl-[acyl-carrier protein] → Hexanoyl-ACP (n-C6:0ACP) + Nicotinamide adenine dinucleotide phosphate in the cytosol. enoyl-[acyl-carrier-protein] reductase (NADPH) (n-C6:0) (EC 2.3.1.86), encoded by 879089.6.peg.1771.
- But-2-enoyl-[acyl-carrier protein] + proton + Nicotinamide adenine dinucleotide phosphate - reduced → Butyryl-ACP (n-C4:0ACP) + Nicotinamide adenine dinucleotide phosphate in the cytosol. enoyl-[acyl-carrier-protein] reductase (NADPH) (n-C4:0) (EC 2.3.1.86), encoded by 879089.6.peg.1771.

Subsystem: Fatty acid synthesis